L-cysteine biosynthesis III (from L-homocysteine) in an organism or community that the file does not name
Subsystem of filtered-Reactions.tbl (DriesClose/Validation-PaRMMoSaHN), a genome-scale metabolic model of an organism or community that the file does not name. It holds 6 reactions and 2 genes.

- H2O + Cystathionine → NH3 + 2-Oxobutyrate + L-Cysteine in the cytosol. L-cystathionine cysteine-lyase (deaminating; 2-oxobutanoate-forming) (EC 4.4.1.1, 4.2.1.15), encoded by OCPOBL_19715.
- H2O + L-Cysteine → Pyruvate + H+ + NH3 + H2S in the cytosol. L-Cysteine hydrogen-sulfide-lyase (deaminating; pyruvate-forming) (EC 4.4.1.1, 4.2.1.15), encoded by OCPOBL_12685 or OCPOBL_19715. KEGG R00782; MetaNetX MNXR96994.
- H2O + L-Cystine ⇌ Pyruvate + NH3 + Thiocysteine in the cytosol. L-Cystine L-Cysteine-lyase (deaminating) (EC 4.4.1.1, 4.2.1.15), encoded by OCPOBL_12685 or OCPOBL_19715. KEGG R02408; MetaNetX MNXR96943.
- H2O + Selenomethionine ⇌ NH3 + 2-Oxobutyrate + Methaneselenol in the cytosol. Selenomethionine methanethiol-lyase (deaminating) (EC 4.4.1.11), encoded by OCPOBL_12685 or OCPOBL_19715. KEGG R04770; MetaNetX MNXR109104.
- H2O + Selenocystathionine ⇌ NH3 + 2-Oxobutyrate + Selenocysteine in the cytosol. Selenocystathionine Lysteine-lyase (deaminating) (EC 4.4.1.1, 4.2.1.15), encoded by OCPOBL_19715. KEGG R04930; MetaNetX MNXR104315.
- H2O + 2-Aminobut-2-enoate → NH3 + 2-Oxobutyrate in the cytosol. 2-Aminobut-2-enoate aminohydrolase (spontaneous) (EC 4.4.1.2), encoded by OCPOBL_12685 or OCPOBL_19715. KEGG R08637; MetaNetX MNXR112157.